lipoprotein posttranslational modification in an organism or community that the file does not name
Subsystem of output_orthofinder_from_CFT073 (PaulineGHG/aucomana), a genome-scale metabolic model of an organism or community that the file does not name. It holds 3 reactions and 3 genes.

1. Prolipoprotein diacylglyceryl transferase (RXN0-20)
   an L-1-phosphatidyl-sn-glycerol + a [prolipoprotein]-L-cysteine -> sn-glycerol 1-phosphate + H+ + a [prolipoprotein]-S-1,2-diacyl-sn-glyceryl-L-cysteine  (cytosol)
   Genes: SF2838

2. Lipoprotein signal peptidase (RXN-17362)
   a [prolipoprotein]-S-1,2-diacyl-sn-glyceryl-L-cysteine + H2O -> an (S-diacyl-sn-glyceryl)-L-cysteinyl-[apolipoprotein] + a lipoprotein signal peptide  (cytosol)
   Genes: SF0023

3. Apolipoprotein N-acyltransferase (RXN-17363)
   an (S-diacyl-sn-glyceryl)-L-cysteinyl-[apolipoprotein] + a phosphoglyceride -> an N-acyl-(S-diacyl-sn-glyceryl)-L-cysteinyl-[lipoprotein] + a 1-lyso-phospholipid + H+  (cytosol)
   Genes: SF0625